One subsystem of iCTH667 (maranasgroup/iCTH669), a genome-scale metabolic model of an organism or community that the file does not name: 3 reactions and 4 genes.
The model file names no subsystems; reactions are grouped by the subsystem or pathway that their identifiers have in BiGG, VMH, KEGG or MetaCyc, so a group may be only a fragment of its pathway.

1. isopentenyl-diphosphate:NAD(P)+ oxidoreductase, EC 1.17.7.4
   1 Hydroxy 2 methyl 2 butenyl 4 diphosphate c + 2 H plus c + NADPH_c -> H2O_c + Isopentenyl diphosphate c + NADP_c  (cytosol)
   Genes: CLO1313_RS15600_CDS_1

2. Heptaprenyl pyrophosphate synthase, EC 2.5.1.30
   Farnesyldiphosphate_c + 4 Isopentenyl diphosphate c -> 4 H plus c + all trans Heptaprenyl diphosphate c + 4 PPi_c  (cytosol)
   Genes: CLO1313_RS08450_CDS_1 or CLO1313_RS08455_CDS_1

3. 4-hydroxy-3-methylbut-2-en-1-yl-diphosphate:oxidized ferredoxin oxidoreductase, EC 1.17.7.1
   2 C methyl D erythritol2 4 cyclodiphosphate c + 2 Reducedferredoxin_c + H plus c -> 2 Oxidizedferredoxin_c + 1 Hydroxy 2 methyl 2 butenyl 4 diphosphate c + H2O_c  (cytosol)
   Genes: CLO1313_RS06195_CDS_1

Subsystem: Terpenoid backbone biosynthesis